Path2Models BMID000000142400: Lipoic acid metabolism
Organism: Enterococcus casseliflavus EC20
2 reactions and 2 genes.
The model assigns no subsystems; reactions are grouped by the KEGG pathway of their KEGG reaction, so a group may be only a fragment of its pathway. Arrows are two-way because the pipeline did not curate directions.

1. R07771, EC 2.7.7.63
   AMP + a [lipoyl-carrier protein] N6-lipoyl-L-lysine ⇌ lipoyl-AMP(1-) + apoprotein  (intracellular)
   Genes: ECBG_00737 or ECBG_02068
   KEGG R07771

2. ATP:lipoate adenylyltransferase, EC 2.7.7.63
   H(+) + lipoate + ATP ⇌ diphosphate(3-) + lipoyl-AMP(1-)  (intracellular)
   Genes: ECBG_00737 or ECBG_02068
   KEGG R07770

Genes: ECBG_00737, ECBG_02068